A KEGG organism pathway
Organism: Paenibacillus sp. YPG26 (Prokaryotes > Bacteria > Bacilli > Paenibacillus)
Genes are placed on KEGG's reference pathway by orthology. The organism may not use every step.
Only part of this genome's gene assignments is listed here.

Interactions and regulation (reference wiring, genes placed by orthology)
Orthophosphate is linked to LDO05_13710 [phoR] (relation type not given).
LDO05_13710 [phoR] activates LDO05_13705 [phoB1] by phosphorylation.
LDO05_15745 [comP] activates LDO05_15750 [comA] by phosphorylation.
LDO05_16620 [degS] activates LDO05_16615 [degU] by phosphorylation.
Bacitracin/Ramoplanin A2/Vancomycin is linked to LDO05_15005 [liaS] (relation type not given).
LDO05_15005 [liaS] activates LDO05_14190 [liaR]/LDO05_15000 [liaR] by phosphorylation.
LDO05_14190 [liaR]/LDO05_15000 [liaR] induces expression of LDO05_02350 [liaH], LDO05_15005 [liaS] and LDO05_14190 [liaR]/LDO05_15000 [liaR].
Oxygen is linked to LDO05_08300 [resE] (relation type not given).
LDO05_08300 [resE] activates LDO05_08295 [resD] by phosphorylation.
walK activates yycF by phosphorylation.
Oxygen is linked to LDO05_15515 [nreB] (relation type not given).
LDO05_15515 [nreB] activates LDO05_15510 [nreC] by phosphorylation.
LDO05_15510 [nreC] induces expression of LDO05_15515 [nreB] and LDO05_15510 [nreC].
LDO05_02645 [cheA]/LDO05_10345 [cheA]/LDO05_12095 [cheA] activates LDO05_12145 [cheY] and LDO05_10330 [cheB]/LDO05_12100 [cheB] by phosphorylation.
LDO05_04055 [kinB] activates LDO05_00840 [spo0F] by phosphorylation.
LDO05_01455 [kinA] activates LDO05_00840 [spo0F] by phosphorylation.
LDO05_01430 [yesM] group (LDO05_01430 [yesM], LDO05_01675 [yesM], LDO05_06295 [yesM], LDO05_08840 [yesM], LDO05_10540 [yesM], LDO05_17420 [yesM]) activates LDO05_06300 [yesN]/LDO05_08835 [yesN]/LDO05_10545 [yesN] by phosphorylation.

Genes
cydB (LDO05_17390): cytochrome bd ubiquinol oxidase subunit II [K00426; EC 7.1.1.7]
wecB (LDO05_13200): UDP-N-acetylglucosamine 2-epimerase (non-hydrolysing) [K01791; EC 5.1.3.14]
wecB (LDO05_14400): UDP-N-acetylglucosamine 2-epimerase (non-hydrolysing) [K01791; EC 5.1.3.14]
wecB (LDO05_16810): UDP-N-acetylglucosamine 2-epimerase (non-hydrolysing) [K01791; EC 5.1.3.14]
glnA (LDO05_09090): glutamine synthetase [K01915; EC 6.3.1.2]
glnA (LDO05_14160): glutamine synthetase [K01915; EC 6.3.1.2]
dnaA (LDO05_00005): chromosomal replication initiator protein [K02313]
flgM (LDO05_16585): negative regulator of flagellin synthesis FlgM [K02398]
hag (LDO05_16545): flagellin [K02406]
hag (LDO05_16550): flagellin [K02406]
LDO05_00840: response regulator [K02490]
LDO05_01455: PAS domain S-box protein [K02491; EC 2.7.13.3]
LDO05_02645: sensor histidine kinase [K03407; EC 2.7.13.3]
LDO05_10345: chemotaxis protein CheW [K03407; EC 2.7.13.3]
LDO05_12095: chemotaxis protein CheA [K03407; EC 2.7.13.3]
LDO05_10330: chemotaxis response regulator protein-glutamate methylesterase [K03412; EC 3.1.1.61, 3.5.1.44]
LDO05_12100: response regulator [K03412; EC 3.1.1.61, 3.5.1.44]
LDO05_12145: response regulator [K03413]
csrA (LDO05_16555): carbon storage regulator [K03563]
LDO05_13710: HAMP domain-containing protein [K07636; EC 2.7.13.3]
LDO05_08300: cell wall metabolism sensor histidine kinase WalK [K07651; EC 2.7.13.3]
walK (LDO05_18665): (GenBank) cell wall metabolism sensor histidine kinase WalK [K07652; EC 2.7.13.3]
LDO05_13705: response regulator transcription factor [K07658]
yycF (LDO05_18670): (GenBank) response regulator YycF [K07668]
LDO05_14180: response regulator transcription factor [K07669]
LDO05_15745: histidine kinase [K07680; EC 2.7.13.3]
LDO05_15515: PAS domain-containing protein [K07683; EC 2.7.13.3]
LDO05_15750: response regulator transcription factor [K07691]
LDO05_16615: response regulator transcription factor [K07692]
LDO05_15510: response regulator transcription factor [K07696]
LDO05_04055: sensor histidine kinase [K07697; EC 2.7.13.3]
spo0A (LDO05_08055): (GenBank) sporulation transcription factor Spo0A [K07699]
LDO05_01430: histidine kinase [K07718; EC 2.7.13.3]
LDO05_01675: sensor histidine kinase [K07718; EC 2.7.13.3]
LDO05_06295: sensor histidine kinase [K07718; EC 2.7.13.3]
LDO05_08840: sensor histidine kinase [K07718; EC 2.7.13.3]
LDO05_10540: sensor histidine kinase [K07718; EC 2.7.13.3]
LDO05_17420: sensor histidine kinase [K07718; EC 2.7.13.3]
LDO05_06300: response regulator [K07720]
LDO05_08835: response regulator [K07720]
LDO05_10545: response regulator [K07720]
LDO05_08295: response regulator transcription factor [K07775]
LDO05_16620: sensor histidine kinase [K07777; EC 2.7.13.3]
LDO05_15005: sensor histidine kinase [K11617; EC 2.7.13.3]
LDO05_14190: response regulator transcription factor [K11618]
LDO05_15000: response regulator transcription factor [K11618]
LDO05_02350: PspA/IM30 family protein [K11620]
liaF (LDO05_15010): lia operon protein LiaF [K11622]
LDO05_06095: sensor histidine kinase [K11633; EC 2.7.13.3]
LDO05_09270: response regulator transcription factor [K18941]

The pathway described above: Two-component system - Paenibacillus sp. YPG26
KEGG pathway payg02020
Class: Environmental Information Processing > Signal transduction
